626932.0 (lanl/friendlyNets): Glycerolipid metabolism
Organism: Alistipes indistinctus
3 reactions and 2 genes.
The model file names no subsystems; reactions are grouped by the subsystem or pathway that their identifiers have in BiGG, VMH, KEGG or MetaCyc, so a group may be only a fragment of its pathway.

- NAD + Glycerol ⇌ NADH + H+ + D-Glyceraldehyde in the cytosol. Glycerol:NAD+ oxidoreductase (EC 1.1.1.-, 1.1.1.1, 1.1.1.21), encoded by BCG54769.1.
- H2O + NAD + D-Glyceraldehyde → Glycerate + NADH + 2 H+ in the cytosol. D-Glyceraldehyde:NAD+ oxidoreductase (EC 1.2.1.3), encoded by BCG55056.1.
- ATP + Glycerol → ADP + H+ + Glycerol-3-phosphate in the cytosol. ATP:glycerol 3-phosphotransferase (EC 2.7.1.30), no gene assigned.

Genes: BCG54769.1, BCG55056.1